Valine, leucine and isoleucine degradation in Mycobacteroides abscessus ATCC 19977
Subsystem of KBase model GCF_000069185.1, a genome-scale metabolic model of Mycobacteroides abscessus ATCC 19977. It holds 23 reactions and 61 genes.
The model file names no subsystems; reactions are grouped by the subsystem or pathway that their identifiers have in BiGG, VMH, KEGG or MetaCyc, so a group may be only a fragment of its pathway.

reaction | equation | compartment | EC | gene rule | PMID
(2S,3S)-3-hydroxy-2-methylbutanoyl-CoA:NAD+ oxidoreductase | NAD + 2-methyl-3-hydroxy-butyryl-CoA ⇌ NADH + H+ + 2-Methylacetoacetyl-CoA | cytosol | 1.1.1.178, 1.1.1.35 | MAB_RS03990 and MAB_RS20755 and MAB_RS03980 and MAB_RS04465 | -
acetyl-CoA:propanoyl-CoA 2-C-acetyltransferase | Acetyl-CoA + Propionyl-CoA ⇌ CoA + 2-Methylacetoacetyl-CoA | cytosol | 2.3.1.16, 2.3.1.9 | MAB_RS04460 or (MAB_RS05210 and MAB_RS07550 and MAB_RS14980 and MAB_RS17525 and fadA6 and MAB_RS22500 and MAB_RS06205 and MAB_RS02055 and MAB_RS09540 and MAB_RS04725 and MAB_RS04395) | -
2-methylpropanoyl-CoA:enzyme N6-(dihydrolipoyl)lysine S-(2-methylpropanoyl)transferase | Dihydrolipoamide + Isobutyryl-CoA ⇌ CoA + S-(2-Methylpropionyl)-dihydrolipoamide | cytosol | 2.3.1.168 | MAB_RS04690 and MAB_RS24880 and sucB | -
rxn07431 | Lipoamide + 2-Methyl-1-hydroxypropyl-TPP ⇌ TPP + S-(2-Methylpropionyl)-dihydrolipoamide | cytosol | 1.2.4.4 | MAB_RS04695 and MAB_RS04700 | -
rxn07434 | TPP + H+ + 3MOP → CO2 + 2-Methyl-1-hydroxybutyl-TPP | cytosol | 1.2.4.4 | MAB_RS04695 and MAB_RS04700 | -
rxn07435 | Lipoamide + 2-Methyl-1-hydroxybutyl-TPP ⇌ TPP + S-(2-Methylbutanoyl)-dihydrolipoamide-E | cytosol | 1.2.4.4 | MAB_RS04695 and MAB_RS04700 | -
rxn07433 | Lipoamide + 3-Methyl-1-hydroxybutyl-TPP ⇌ TPP + S-(3-Methylbutanoyl)-dihydrolipoamide-E | cytosol | 1.2.4.4 | MAB_RS04695 and MAB_RS04700 | -
rxn07430 | TPP + H+ + 3-Methyl-2-oxobutanoate → CO2 + 2-Methyl-1-hydroxypropyl-TPP | cytosol | 1.2.4.4 | MAB_RS04695 and MAB_RS04700 | -
rxn07432 | TPP + H+ + 4MOP → CO2 + 3-Methyl-1-hydroxybutyl-TPP | cytosol | 1.2.4.4 | MAB_RS04695 and MAB_RS04700 | -
3-methylbutanoyl-CoA:enzyme N6-(dihydrolipoyl)lysine S-(3-methylbutanoyl)transferase | Dihydrolipoamide + Isovaleryl-CoA ⇌ CoA + S-(3-Methylbutanoyl)-dihydrolipoamide-E | cytosol | 2.3.1.168 | MAB_RS04690 and MAB_RS24880 and sucB | -
(S)-2-methylbutanoyl-CoA:enzyme N6-(dihydrolipoyl)lysine S-(2-methylbutanoyl)transferase | Dihydrolipoamide + 2-Methylbutyryl-CoA ⇌ CoA + S-(2-Methylbutanoyl)-dihydrolipoamide-E | cytosol | 2.3.1.168 | MAB_RS04690 and MAB_RS24880 and sucB | -
(S)-3-Hydroxy-3-methylglutaryl-CoA hydro-lyase (trans-3-methylglutaconyl-CoA-forming) | HMG-CoA ⇌ H2O + 3-Methylglutaconyl-CoA | cytosol | 4.2.1.18 | MAB_RS05560 | -
3-Methylcrotonoyl-CoA:carbon-dioxide ligase (ADP-forming) | ATP + H2CO3 + Dimethylacryloyl-CoA ⇌ ADP + Phosphate + H+ + 3-Methylglutaconyl-CoA | cytosol | 6.4.1.4 | (MAB_RS22980 and MAB_RS10560 and MAB_RS05570) or (MAB_RS18410 and MAB_RS05575 and MAB_RS10565 and MAB_RS22985) | -
L-Isoleucine:2-oxoglutarate aminotransferase | 2-Oxoglutarate + L-Isoleucine ⇌ L-Glutamate + 3MOP | cytosol | 2.6.1.42 | MAB_RS09985 | -
L-Valine:2-oxoglutarate aminotransferase | 2-Oxoglutarate + L-Valine ⇌ L-Glutamate + 3-Methyl-2-oxobutanoate | cytosol | 2.6.1.42, 2.6.1.6 | MAB_RS09985 | -
L-Leucine:2-oxoglutarate aminotransferase | 2-Oxoglutarate + L-Leucine ⇌ L-Glutamate + 4MOP | cytosol | 2.6.1.42, 2.6.1.6, 2.6.1.67 | MAB_RS09985 | -
(S)-3-Hydroxyisobutyryl-CoA hydro-lyase | H2O + Methacrylyl-CoA ⇌ (S)-3-Hydroxyisobutyryl-CoA | cytosol | 4.2.1.17 | MAB_RS06170 or (MAB_RS16990 and MAB_RS12565 and MAB_RS04730 and MAB_RS05115 and MAB_RS22445 and MAB_RS04380 and MAB_RS16625 and MAB_RS23225 and MAB_RS04390 and MAB_RS10530 and MAB_RS19540 and MAB_RS13890 and MAB_RS17150 and MAB_RS15835 and MAB_RS21110 and MAB_RS07705 and MAB_RS23135 and MAB_RS19550 and MAB_RS01740 and MAB_RS05005 and MAB_RS04740) | -
(S)-3-Hydroxyisobutyryl-CoA hydrolase | H2O + (S)-3-Hydroxyisobutyryl-CoA → CoA + H+ + 3-Hydroxyisobutyrate | cytosol | 3.1.2.4 | MAB_RS06180 | -
(2S,3S)-3-Hydroxy-2-methylbutanoyl-CoA hydro-liase | 2-methyl-3-hydroxy-butyryl-CoA ⇌ H2O + Tiglyl-CoA | cytosol | 4.2.1.17 | (MAB_RS16990 and MAB_RS12565 and MAB_RS04730 and MAB_RS05115 and MAB_RS22445 and MAB_RS04380 and MAB_RS16625 and MAB_RS23225 and MAB_RS04390 and MAB_RS10530 and MAB_RS19540 and MAB_RS13890 and MAB_RS17150 and MAB_RS15835 and MAB_RS21110 and MAB_RS07705 and MAB_RS23135 and MAB_RS19550 and MAB_RS01740 and MAB_RS05005 and MAB_RS04740) or MAB_RS04465 | -
Branched-chain acyl-CoA dehydrogenase | FADH2 + Tiglyl-CoA → FAD + H+ + 2-Methylbutyryl-CoA | cytosol | 1.3.99.12 | MAB_RS06185 or MAB_RS17690 | -
3-Methylbutanoyl-CoA:(acceptor) 2,3-oxidoreductase | FADH2 + Dimethylacryloyl-CoA → FAD + H+ + Isovaleryl-CoA | cytosol | 1.3.8.4, 1.3.99.10, 1.3.99.3 | MAB_RS05580 and MAB_RS22975 and MAB_RS10555 and MAB_RS10650 | -
L-Alanine:3-oxopropanoate aminotransferase | L-Alanine + 3-Oxo-2-methylpropanoate ⇌ Pyruvate + L-3-Amino-isobutyrate | cytosol | 2.6.1.18 | MAB_RS16865 | -
(R)-Methylmalonyl-CoA CoA-carbonylmutase | L-methylmalonyl-CoA ⇌ Succinyl-CoA | cytosol | 5.4.99.2 | scpA | -

Genes: MAB_RS04695, MAB_RS04700, MAB_RS06180, MAB_RS06185, MAB_RS17690, MAB_RS03990, MAB_RS20755, MAB_RS03980, MAB_RS04465, MAB_RS04690, MAB_RS24880, sucB, MAB_RS05560, MAB_RS09985, MAB_RS06170, MAB_RS16990, MAB_RS12565, MAB_RS04730, MAB_RS05115, MAB_RS22445, MAB_RS04380, MAB_RS16625, MAB_RS23225, MAB_RS04390, MAB_RS10530, MAB_RS19540, MAB_RS13890, MAB_RS17150, MAB_RS15835, MAB_RS21110, MAB_RS07705, MAB_RS23135, MAB_RS19550, MAB_RS01740, MAB_RS05005, MAB_RS04740, MAB_RS05580, MAB_RS22975, MAB_RS10555, MAB_RS10650, MAB_RS16865, scpA, MAB_RS22980, MAB_RS10560, MAB_RS05570, MAB_RS18410, MAB_RS05575, MAB_RS10565, MAB_RS22985, MAB_RS04460, MAB_RS05210, MAB_RS07550, MAB_RS14980, MAB_RS17525, fadA6, MAB_RS22500, MAB_RS06205, MAB_RS02055, MAB_RS09540, MAB_RS04725, MAB_RS04395